One subsystem of filtered-Reactions.tbl (DriesClose/Validation-PaRMMoSaHN), a genome-scale metabolic model of an organism or community that the file does not name: 26 reactions and 5 genes.

1. 2,5-dioxopentanoate:NADP+ 5-oxidoreductase, EC 1.2.1.3, 1.1.1.70
   H2O + NADP + 2,5-Dioxopentanoate ⇌ 2 H+ + 2-Oxoglutarate + NADPH  (cytosol)
   Genes: BPNJPA_01710 or BPNJPA_01715 or BPNJPA_14555
   KEGG R00264; MetaNetX MNXR106443

2. L-Tryptophan decarboxy-lyase, EC 4.1.1.28, 4.1.1.105
   H+ + L-Tryptophan → CO2 + Tryptamine  (cytosol)
   Genes: BPNJPA_01635
   KEGG R00685; MetaNetX MNXR101250

3. Acetaldehyde:NAD+ oxidoreductase, EC 1.2.1.3, 1.1.1.70
   H2O + NAD + Acetaldehyde → 2 H+ + NADH + Acetate  (cytosol)
   Genes: BPNJPA_01710 or BPNJPA_01715 or BPNJPA_14555
   KEGG R00710; MetaNetX MNXR95749

4. 3-aminopropanal:NAD+ oxidoreductase, EC 1.2.1.3, 1.1.1.70
   2 H+ + NADH + beta-Alanine ⇌ H2O + NAD + 3-Aminopropanal  (cytosol)
   Genes: BPNJPA_01710 or BPNJPA_01715 or BPNJPA_14555
   KEGG R00904; MetaNetX MNXR95748

5. D-Glyceraldehyde:NAD+ oxidoreductase, EC 1.2.1.3, 1.1.1.70
   H2O + NAD + D-Glyceraldehyde → 2 H+ + NADH + Glycerate  (cytosol)
   Genes: BPNJPA_01710 or BPNJPA_01715 or BPNJPA_14555
   KEGG R01752; MetaNetX MNXR100310

6. 4-Aminobutyraldehyde:NAD+ oxidoreductase, EC 1.2.1.3, 1.1.1.70
   H2O + NADP + 4-Aminobutanal → 2 H+ + NADPH + GABA  (cytosol)
   Genes: BPNJPA_01710 or BPNJPA_01715 or BPNJPA_14555
   KEGG R01986; MetaNetX MNXR94991

7. 4-aminobutanal:NAD+ 1-oxidoreductase, EC 1.2.1.3, 1.1.1.70
   H2O + NAD + 4-Aminobutanal → 2 H+ + NADH + GABA  (cytosol)
   Genes: BPNJPA_01710 or BPNJPA_01715 or BPNJPA_14555
   KEGG R02549; MetaNetX MNXR95191

8. indole-3-ethanol:NADP+ oxidoreductase, EC 1.1.1.2
   NADP + Tryptophol ⇌ H+ + NADPH + Indoleacetaldehyde  (cytosol)
   Genes: BPNJPA_10250
   KEGG R02680; MetaNetX MNXR107662

9. Indole-3-acetaldehyde:NAD+ oxidoreductase, EC 1.2.1.3, 1.1.1.70
   H2O + NAD + Indoleacetaldehyde ⇌ 2 H+ + NADH + Indoleacetate  (cytosol)
   Genes: BPNJPA_01710 or BPNJPA_01715 or BPNJPA_14555
   KEGG R02678; MetaNetX MNXR95744

10. 2-Propyn-1-al:NAD+ oxidoreductase, EC 1.2.1.3, 1.1.1.70
   H2O + NAD + 2-Propyn-1-al ⇌ 2 H+ + NADH + Propynoate  (cytosol)
   Genes: BPNJPA_01710 or BPNJPA_01715 or BPNJPA_14555
   KEGG R02940; MetaNetX MNXR107839

11. D-Glucuronolactone:NAD+ oxidoreductase, EC 1.2.1.3, 1.1.1.70
   2 H2O + NAD + Glucurone → 3 H+ + NADH + D-Glucarate  (cytosol)
   Genes: BPNJPA_01710 or BPNJPA_01715 or BPNJPA_14555
   KEGG R02957; MetaNetX MNXR95753

12. 4-Trimethylammoniobutanal:NAD+ 1-oxidoreductase, EC 1.2.1.3, 1.1.1.70
   H2O + NAD + 4-Trimethylammoniobutanal ⇌ 2 H+ + NADH + gamma-butyrobetaine  (cytosol)
   Genes: BPNJPA_01710 or BPNJPA_01715 or BPNJPA_14555
   KEGG R03283; MetaNetX MNXR108074

13. 3,4-Dihydroxyphenylacetaldehyde:NAD+ oxidoreductase, EC 1.2.1.3, 1.1.1.70
   H2O + NAD + Protocatechuatealdehyde ⇌ 2 H+ + NADH + Homoprotocatechuate  (cytosol)
   Genes: BPNJPA_01710 or BPNJPA_01715 or BPNJPA_14555
   KEGG R03300; MetaNetX MNXR94831

14. (S)-Methylmalonate semialdehyde:NAD+ oxidoreductase, EC 1.2.1.3, 1.1.1.70
   H2O + NAD + 3-Oxo-2-methylpropanoate ⇌ 2 H+ + NADH + Methylmalonate  (cytosol)
   Genes: BPNJPA_01710 or BPNJPA_01715 or BPNJPA_14555

15. Imidazole acetaldehyde:NAD+ oxidoreductase, EC 1.2.1.3, 1.1.1.70
   H2O + NAD + Imidazole acetaldehyde ⇌ 2 H+ + NADH + 4-Imidazoleacetate  (cytosol)
   Genes: BPNJPA_01710 or BPNJPA_01715 or BPNJPA_14555
   KEGG R04065; MetaNetX MNXR95745

16. 3alpha,7alpha-Dihydroxy-5beta-cholestan-26-al:NAD+ oxidoreductase, EC 1.2.1.3, 1.1.1.70
   H2O + NAD + 3alpha,7alpha-Dihydroxy-5beta-cholestan-26-al ⇌ 2 H+ + NADH + 3alpha,7alpha-Dihydroxy-5beta-cholestanate  (cytosol)
   Genes: BPNJPA_01710 or BPNJPA_01715 or BPNJPA_14555
   KEGG R04506; MetaNetX MNXR108934

17. 3,4-Dihydroxymandelaldehyde:NAD+ oxidoreductase, EC 1.2.1.3, 1.1.1.70
   H2O + NAD + 3,4-Dihydroxymandelaldehyde ⇌ 2 H+ + NADH + Dihydroxymandelic acid  (cytosol)
   Genes: BPNJPA_01710 or BPNJPA_01715 or BPNJPA_14555
   KEGG R04882; MetaNetX MNXR109188

18. 3-Methoxy-4-hydroxyphenylglycolaldehyde:NAD+ oxidoreductase, EC 1.2.1.3, 1.1.1.70
   H2O + NAD + 3-Methoxy-4-hydroxyphenylglycolaldehyde ⇌ 2 H+ + NADH + Vanillylmandelic acid  (cytosol)
   Genes: BPNJPA_01710 or BPNJPA_01715 or BPNJPA_14555
   KEGG R04891; MetaNetX MNXR109196

19. 5-Hydroxyindoleacetaldehyde:NAD+ oxidoreductase, EC 1.2.1.3, 1.1.1.70
   H2O + NAD + 5-Hydroxyindoleacetaldehyde ⇌ 2 H+ + NADH + 5-Hydroxyindoleacetate  (cytosol)
   Genes: BPNJPA_01710 or BPNJPA_01715 or BPNJPA_14555
   KEGG R04903; MetaNetX MNXR109205

20. N4-Acetylaminobutanal:NAD+ oxidoreductase, EC 1.2.1.3, 1.1.1.70
   H2O + NAD + N4-Acetylaminobutanal ⇌ 2 H+ + NADH + 4-Acetamidobutanoate  (cytosol)
   Genes: BPNJPA_01710 or BPNJPA_01715 or BPNJPA_14555
   KEGG R05050; MetaNetX MNXR101805

21. Chloroacetaldehyde:NAD+ oxidoreductase, EC 1.2.1.3, 1.1.1.70
   H2O + NAD + 2-Chloroethanal ⇌ 2 H+ + NADH + Chloroacetic acid  (cytosol)
   Genes: BPNJPA_01710 or BPNJPA_01715 or BPNJPA_14555
   KEGG R05286; MetaNetX MNXR109457

22. Aldehyde:NAD+ oxidoreductase, EC 1.2.1.3, 1.1.1.70
   H2O + NAD + Perillaldehyde ⇌ 2 H+ + NADH + Perillic acid  (cytosol)
   Genes: BPNJPA_01710 or BPNJPA_01715 or BPNJPA_14555
   KEGG R06366; MetaNetX MNXR110183

23. 1-octanal dehydrogenase (NAD+), EC 1.2.1.3, 1.1.1.70
   H2O + NAD + octanal ⇌ 2 H+ + NADH + octanoate  (cytosol)
   Genes: BPNJPA_01710 or BPNJPA_01715 or BPNJPA_14555
   MetaNetX MNXR95760

24. aldehyde dehydrogenase, putative / antiquitin, putative, EC 1.2.1.3, 1.1.1.70
   H2O + NADP + Acetaldehyde → 2 H+ + NADPH + Acetate  (cytosol)
   Genes: BPNJPA_01710 or BPNJPA_01715 or BPNJPA_14555

25. 3-Butyn-1-al:NAD+ oxidoreductase, EC 1.2.1.3, 1.1.1.70
   H2O + NAD + 3-Butyn-1-al ⇌ 2 H+ + NADH + 3-Butynoate  (cytosol)
   Genes: BPNJPA_01710 or BPNJPA_01715 or BPNJPA_14555

26. ALDEHYDE DEHYDROGENASE, EC 1.2.1.3, 1.1.1.70
   H2O + NAD + 2-Oxopropanal → Pyruvate + 2 H+ + NADH  (cytosol)
   Genes: BPNJPA_01710 or BPNJPA_01715 or BPNJPA_14555

Genes: BPNJPA_01710, BPNJPA_01715, BPNJPA_14555, BPNJPA_01635, BPNJPA_10250

Subsystem: L-tryptophan degradation X (mammalian, via tryptamine)